# Cardiolipin Biosynthesis CL(15:0/18:0/18:1(9Z)/18:1(9Z)) (SMP0097949, PW098972)

Organism: Drosophila melanogaster
Category: Metabolite Pathway / Metabolic

## Description
Cardiolipin (CL) is an important component of the inner mitochondrial membrane where it constitutes about 20% of the total lipid composition. It is essential for the optimal function of numerous enzymes that are involved in mitochondrial energy metabolism (Wikipedia). Cardiolipin biosynthesis occurs mainly in the mitochondria, but there also exists an alternative synthesis route for CDP-diacylglycerol that takes place in the endoplasmic reticulum. This second route may supplement this pathway. All membrane-localized enzymes are coloured dark green in the image. First, dihydroxyacetone phosphate (or glycerone phosphate) from glycolysis is used by the cytosolic enzyme glycerol-3-phosphate dehydrogenase [NAD(+)] to synthesize sn-glycerol 3-phosphate. Second, the mitochondrial outer membrane enzyme glycerol-3-phosphate acyltransferase esterifies an acyl-group to the sn-1 position of sn-glycerol 3-phosphate to form 1-acyl-sn-glycerol 3-phosphate (lysophosphatidic acid or LPA). Third, the enzyme 1-acyl-sn-glycerol-3-phosphate acyltransferase converts LPA into phosphatidic acid (PA or 1,2-diacyl-sn-glycerol 3-phosphate) by esterifying an acyl-group to the sn-2 position of the glycerol backbone. PA is then transferred to the inner mitochondrial membrane to continue cardiolipin synthesis. Fourth, magnesium-dependent phosphatidate cytidylyltransferase catalyzes the conversion of PA into CDP-diacylglycerol. Fifth, CDP-diacylglycerol--glycerol-3-phosphate 3-phosphatidyltransferase synthesizes phosphatidylglycerophosphate (PGP). Sixth, phosphatidylglycerophosphatase and protein-tyrosine phosphatase dephosphorylates PGP to form phosphatidylglycerol (PG). Last, cardiolipin synthase catalyzes the synthesis of cardiolipin by transferring a phosphatidyl group from a second CDP-diacylglycerol to PG. It requires a divalent metal cation cofactor.

## Steps
1. NADH + Dihydroxyacetone phosphate + Hydrogen Ion => NAD + Glycerol 3-phosphate; catalyst: Glycerol-3-phosphate dehydrogenase [NAD(+)], cytoplasmic (Gpdh)
2. Pentadecanoyl-CoA + Glycerol 3-phosphate => Coenzyme A + LPA(15:0/0:0); catalyst: BcDNA.GH07066 (mino)
3. Stearoyl-CoA + LPA(15:0/0:0) => PA(15:0/18:0) + Coenzyme A; catalyst: 1-acyl-sn-glycerol-3-phosphate acyltransferase (Agpat1)
4. Transport: PA(15:0/18:0) [Mitochondrial Outer Membrane] => PA(15:0/18:0) [Mitochondrial Inner Membrane]
5. PA(15:0/18:0) + Cytidine triphosphate => CDP-DG(15:0/18:0) + Pyrophosphate; catalyst: Phosphatidate cytidylyltransferase (CdsA-RA); EC 2.7.7.41
6. CDP-DG(15:0/18:0) + Glycerol 3-phosphate => Cytidine monophosphate + PGP(15:0/18:0); catalyst: CDP-diacylglycerol--glycerol-3-phosphate 3-phosphatidyltransferase (PL D); EC 2.7.8.5
7. Water + PGP(15:0/18:0) => PG(15:0/18:0) + Phosphate; catalyst: Phosphatidylglycerophosphatase and protein-tyrosine phosphatase 1 (PTPMT1)
8. CDP-DG(18:1(9Z)/18:1(9Z)) + PG(15:0/18:0) => Cytidine monophosphate + CL(15:0/18:0/18:1(9Z)/18:1(9Z)); catalyst: Probable cardiolipin synthase (CMP-forming) (CLS)

## Linked pathways
Glycolysis via Dihydroxyacetone phosphate

## Proteins
Phosphatidate cytidylyltransferase (CdsA-RA, B6IDT4); BcDNA.GH07066 (mino, Q9Y137); 1-acyl-sn-glycerol-3-phosphate acyltransferase (Agpat1, Q9VYJ4); Glycerol-3-phosphate dehydrogenase [NAD(+)], cytoplasmic (Gpdh, Q9VML0); CDP-diacylglycerol--glycerol-3-phosphate 3-phosphatidyltransferase (PL D, Q9VE36); Phosphatidylglycerophosphatase and protein-tyrosine phosphatase 1 (PTPMT1, Q9VCI6); Probable cardiolipin synthase (CMP-forming) (CLS, Q9VBN4)

## Metabolites
CDP-DG(15:0/18:0); CDP-DG(18:1(9Z)/18:1(9Z)); CL(15:0/18:0/18:1(9Z)/18:1(9Z)); Coenzyme A; Cytidine monophosphate; Cytidine triphosphate; Dihydroxyacetone phosphate; Glycerol 3-phosphate; Hydrogen Ion; LPA(15:0/0:0); NAD; NADH; PA(15:0/18:0); PG(15:0/18:0); PGP(15:0/18:0); Pentadecanoyl-CoA; Phosphate; Pyrophosphate; Stearoyl-CoA; Water

## References
PMID 21676256, PMID 22409430, PMID 21985965, PMID 10731132, PMID 12537568, PMID 12537572